guanosine deoxyribonucleotides de novo biosynthesis II in an organism or community that the file does not name
Subsystem of SRR22360828_bin.6 (ParkinsonLab/Chicken_microbiome), a genome-scale metabolic model of an organism or community that the file does not name. It holds 12 reactions and 1 gene.

1. ATP:2'-deoxy-5-hydroxymethylcytidine-5'-diphosphate phosphotransferase, EC 2.7.4.6
   ATP + 2'-Deoxy-5-hydroxymethylcytidine-5'-diphosphate ⇌ ADP + 2'-Deoxy-5-hydroxymethylcytidine-5'-triphosphate  (cytosol)
   Genes: k141_17382_2547_2987

2. ATP:UDP phosphotransferase, EC 2.7.4.6
   ATP + UDP ⇌ ADP + UTP  (cytosol)
   Genes: k141_17382_2547_2987

3. ATP:GDP phosphotransferase, EC 2.7.4.6
   ATP + GDP ⇌ ADP + GTP  (cytosol)
   Genes: k141_17382_2547_2987

4. ATP:nucleoside-diphosphate phosphotransferase, EC 2.7.4.6
   ATP + NDP ⇌ ADP + NTP  (cytosol)
   Genes: k141_17382_2547_2987

5. ATP:CDP phosphotransferase, EC 2.7.4.6
   ATP + CDP ⇌ ADP + CTP  (cytosol)
   Genes: k141_17382_2547_2987

6. ATP:IDP phosphotransferase, EC 2.7.4.6
   ATP + IDP ⇌ ADP + ITP  (cytosol)
   Genes: k141_17382_2547_2987

7. ATP:dADP phosphotransferase, EC 2.7.4.6
   ATP + dADP ⇌ ADP + dATP  (cytosol)
   Genes: k141_17382_2547_2987

8. ATP:dGDP phosphotransferase, EC 2.7.4.6
   ATP + dGDP ⇌ ADP + dGTP  (cytosol)
   Genes: k141_17382_2547_2987

9. ATP:dTDP phosphotransferase, EC 2.7.4.6
   ATP + dTDP ⇌ ADP + TTP  (cytosol)
   Genes: k141_17382_2547_2987

10. ATP:dCDP phosphotransferase, EC 2.7.4.6
   ATP + dCDP ⇌ ADP + dCTP  (cytosol)
   Genes: k141_17382_2547_2987

11. ATP:dUDP phosphotransferase, EC 2.7.4.6
   ATP + dUDP ⇌ ADP + dUTP  (cytosol)
   Genes: k141_17382_2547_2987

12. ATP:dIDP phosphotransferase, EC 2.7.4.6
   ATP + dIDP ⇌ ADP + dITP  (cytosol)
   Genes: k141_17382_2547_2987